iECO26_1355 (pascalaldo/bigg_models_data): Cofactor and Prosthetic Group Biosynthesis (part 1 of 2)
Organism: an organism or community that the file does not name
228 reactions and 180 genes.

- CoA + apoprotein => acyl carrier protein + H+ + Adenosine 3',5'-bisphosphate in the cytosol. acyl-carrier protein synthase (EC 2.7.8.7), encoded by ECO26_4562 or ECO26_3610.
- L-Glutamine + chorismate => L-Glutamate + 4-amino-4-deoxychorismate in the cytosol. 4-amino-4-deoxychorismate synthase (EC 2.6.1.85), encoded by ECO26_4449 and ECO26_2581.
- 4-amino-4-deoxychorismate => 4-Aminobenzoate + Pyruvate + H+ in the cytosol. 4-aminobenzoate synthase (EC 4.1.3.38), encoded by ECO26_1429.
- 4-Aminobenzoate + 6-hydroxymethyl-dihydropterin pyrophosphate => Diphosphate + Dihydropteroate in the cytosol. dihydropteroate synthase (EC 2.5.1.15), encoded by ECO26_4281.
- L-Glutamate + ATP + Dihydropteroate => ADP + H+ + Phosphate + 7,8-Dihydrofolate in the cytosol. dihydrofolate synthase (EC 6.3.2.12, 6.3.2.17), encoded by ECO26_3303.
- H+ + NADPH + 7,8-Dihydrofolate <=> NADP+ + 5,6,7,8-Tetrahydrofolate in the cytosol. dihydrofolate reductase (EC 1.5.1.3), encoded by ECO26_2334 or ECO26_0049.
- Glyceraldehyde 3-phosphate + Pyruvate + H+ => CO2 + 1-deoxy-D-xylulose 5-phosphate in the cytosol. 1-deoxy-D-xylulose 5-phosphate synthase (EC 2.2.1.7), encoded by ECO26_0452.
- H+ + NADPH + 1-deoxy-D-xylulose 5-phosphate => NADP+ + 2-C-methyl-D-erythritol 4-phosphate in the cytosol. 1-deoxy-D-xylulose reductoisomerase (EC 1.1.1.267), encoded by ECO26_0175.
- CTP + 2-C-methyl-D-erythritol 4-phosphate + H+ => 4-(cytidine 5'-diphospho)-2-C-methyl-D-erythritol + Diphosphate in the cytosol. 2-C-methyl-D-erythritol 4-phosphate cytidylyltransferase (EC 2.7.7.60), encoded by ECO26_3816.
- 4-(cytidine 5'-diphospho)-2-C-methyl-D-erythritol + ATP => ADP + 2-phospho-4-(cytidine 5'-diphospho)-2-C-methyl-D-erythritol + H+ in the cytosol. 4-(cytidine 5'-diphospho)-2-C-methyl-D-erythritol kinase (EC 2.7.1.148), encoded by ECO26_1721.
- 2-phospho-4-(cytidine 5'-diphospho)-2-C-methyl-D-erythritol => CMP + 2-C-methyl-D-erythritol 2,4-cyclodiphosphate in the cytosol. 2-C-methyl-D-erythritol 2,4-cyclodiphosphate synthase (EC 4.6.1.12), encoded by ECO26_3815.
- 2-C-methyl-D-erythritol 2,4-cyclodiphosphate + 2 Flavodoxin reduced + H+ => 2 flavodoxin semi oxidized + H2O + 1-hydroxy-2-methyl-2-(E)-butenyl 4-diphosphate in the cytosol. 2C-methyl-D-erythritol 2,4 cyclodiphosphate dehydratase, encoded by (ECO26_3984 and ECO26_3562) or (ECO26_0749 and ECO26_3562).
- NADH + 1-hydroxy-2-methyl-2-(E)-butenyl 4-diphosphate + H+ => NAD+ + H2O + Dimethylallyl diphosphate in the cytosol. 1-hydroxy-2-methyl-2-(E)-butenyl 4-diphosphate reductase (dmpp) (EC 1.17.1.2), encoded by ECO26_0029.
- Dimethylallyl diphosphate + Isopentenyl diphosphate => Geranyl diphosphate + Diphosphate in the cytosol. dimethylallyltranstransferase (EC 2.5.1.1), encoded by ECO26_0453.
- Geranyl diphosphate + Isopentenyl diphosphate => Farnesyl diphosphate + Diphosphate in the cytosol. geranyltranstransferase (EC 2.5.1.10), encoded by ECO26_0453.
- Farnesyl diphosphate + H2O + Protoheme => Heme O + Diphosphate in the cytosol. Heme O synthase (EC 2.5.1.-), encoded by ECO26_0463.
- Farnesyl diphosphate + 5 Isopentenyl diphosphate => 5 Diphosphate + all-trans-Octaprenyl diphosphate in the cytosol. Octaprenyl pyrophosphate synthase (EC 2.5.1.90), encoded by ECO26_4291.
- 1,4-Dihydroxy-2-naphthoate + all-trans-Octaprenyl diphosphate + H+ => Diphosphate + 2-Demethylmenaquinol 8 + CO2 in the cytosol. 1,4-dihydroxy-2-naphthoate octaprenyltransferase (EC 2.5.1.74), encoded by ECO26_4655.
- 2-Demethylmenaquinol 8 + S-Adenosyl-L-methionine => S-Adenosyl-L-homocysteine + H+ + Menaquinol 8 in the cytosol. S-adenosylmethione:2-demthylmenaquinole methyltransferase (menaquinone 8) (EC 2.1.1.163), encoded by ECO26_4752.
- all-trans-Octaprenyl diphosphate + 4-Hydroxybenzoate => Diphosphate + 3-Octaprenyl-4-hydroxybenzoate in the cytosol. Hydroxybenzoate octaprenyltransferase (EC 2.5.1.39), encoded by ECO26_5156.
- H+ + 3-Octaprenyl-4-hydroxybenzoate => 2-Octaprenylphenol + CO2 in the cytosol. Octaprenyl-hydroxybenzoate decarboxylase (EC 4.1.1.98), encoded by ECO26_4744 and ECO26_3299.
- 2-Octaprenylphenol + 0.5 O2 => 2-Octaprenyl-6-hydroxyphenol in the cytosol. 2-Octaprenylphenol hydroxylase, encoded by ECO26_4750.
- 2-Octaprenyl-6-hydroxyphenol + S-Adenosyl-L-methionine => S-Adenosyl-L-homocysteine + 2-Octaprenyl-6-methoxyphenol + H+ in the cytosol. 2-octaprenyl-6-hydroxyphenol methylase (EC 2.1.1.222), encoded by ECO26_3225.
- 0.5 O2 + 2-Octaprenyl-6-methoxyphenol => 2-Octaprenyl-6-methoxy-1,4-benzoquinol in the cytosol. 2-octaprenyl-6-methoxyphenol hydroxylase, encoded by ECO26_3996.
- 2-Octaprenyl-6-methoxy-1,4-benzoquinol + S-Adenosyl-L-methionine => 2-Octaprenyl-3-methyl-6-methoxy- 1,4-benzoquinol + S-Adenosyl-L-homocysteine + H+ in the cytosol. 2-Octaprenyl-6-methoxy-benzoquinol methylase (EC 2.1.1.201), encoded by ECO26_4752.
- 0.5 O2 + 2-Octaprenyl-3-methyl-6-methoxy- 1,4-benzoquinol => 2-Octaprenyl-3-methyl-5-hydroxy-6-methoxy-1,4-benzoquinol in the cytosol. 2-Octaprenyl-3-methyl-6-methoxy-1,4-benzoquinol hydroxylase, encoded by ECO26_0737.
- 2-Octaprenyl-3-methyl-5-hydroxy-6-methoxy-1,4-benzoquinol + S-Adenosyl-L-methionine => S-Adenosyl-L-homocysteine + H+ + Ubiquinol-8 in the cytosol. 3-Dimethylubiquinonol 3-methyltransferase (EC 2.1.1.64), encoded by ECO26_3225.
- 2-Octaprenyl-3-methyl-6-methoxy- 1,4-benzoquinol + 3 H2O + 2 ATP + NAD+ => 2 ADP + 3 H+ + 2-Octaprenyl-3-methyl-5-hydroxy-6-methoxy-1,4-benzoquinol + NADH + 2 Phosphate in the cytosol. 2-Octaprenyl-3-methyl-6-methoxy-1,4-benzoquinol hydroxylase (anaerobic), no gene assigned.
- NAD+ + 3 H2O + 2 ATP + 2-Octaprenyl-6-methoxyphenol => 2 ADP + 2-Octaprenyl-6-methoxy-1,4-benzoquinol + 2 Phosphate + NADH + 3 H+ in the cytosol. 2-octaprenyl-6-methoxyphenol hydroxylase (anaerobic), no gene assigned.
- NAD+ + 2-Octaprenylphenol + 3 H2O + 2 ATP => 2 ADP + NADH + 3 H+ + 2 Phosphate + 2-Octaprenyl-6-hydroxyphenol in the cytosol. 2-Octaprenylphenol hydroxylase (anaerobic), no gene assigned.
- Farnesyl diphosphate + 8 Isopentenyl diphosphate => 8 Diphosphate + Undecaprenyl diphosphate in the cytosol. Undecaprenyl diphosphate synthase (EC 2.5.1, 2.5.1.31, 2.5.1.), encoded by ECO26_0176.
- Isopentenyl diphosphate <=> Dimethylallyl diphosphate in the cytosol. isopentenyl-diphosphate D-isomerase (EC 5.3.3.2), encoded by ECO26_3978.
- NADH + 1-hydroxy-2-methyl-2-(E)-butenyl 4-diphosphate + H+ => NAD+ + Isopentenyl diphosphate + H2O in the cytosol. 1-hydroxy-2-methyl-2-(E)-butenyl 4-diphosphate reductase (ipdp) (EC 1.17.1.2), encoded by ECO26_0029.
- 2-C-methyl-D-erythritol 2,4-cyclodiphosphate + NADH => NAD+ + H2O + 1-hydroxy-2-methyl-2-(E)-butenyl 4-diphosphate in the cytosol. 2C methyl D erythritol 2 4 cyclodiphosphate dehydratase, encoded by ECO26_3562.
- NAD+ + O-Phospho-4-hydroxy-L-threonine + 1-deoxy-D-xylulose 5-phosphate => Pyridoxine 5'-phosphate + CO2 + Phosphate + NADH + H+ + 2 H2O in the cytosol. Pyridoxine 5'-phosphate synthase, encoded by ECO26_0056 and ECO26_3611.
- NAD+ + Pyridoxine 5'-phosphate => Pyridoxal 5'-phosphate + NADH + H+ in the cytosol. pyridoxine 5'-phosphate oxidase (anaerboic, no gene assigned.
- D-Alanine + Pyridoxal 5'-phosphate => Pyruvate + Pyridoxamine 5'-phosphate in the cytosol. D-alanine transaminase, encoded by ECO26_3598 or ECO26_0997.
- H2O + Pyridoxamine 5'-phosphate => Phosphate + Pyridoxamine in the cytosol. hypothetical enyme (EC 3.1.3.74), no gene assigned.
- Pyridoxamine + ATP => ADP + Pyridoxamine 5'-phosphate + H+ in the cytosol. pyridoxamine kinase (EC 2.7.1.35), encoded by ECO26_3471.
- O2 + H2O + Pyridoxamine 5'-phosphate => Pyridoxal 5'-phosphate + Ammonium + Hydrogen peroxide in the cytosol. pyridoxamine 5'-phosphate oxidase (EC 1.4.3.5), encoded by ECO26_2367.
- Pyridoxal 5'-phosphate + L-Alanine => Pyruvate + Pyridoxamine 5'-phosphate in the cytosol. alanine transaminase, encoded by ECO26_0997 or ECO26_3598.
- H2O + Pyridoxal 5'-phosphate => Pyridoxal + Phosphate in the cytosol. Pyridoxal 5-phosphate phosphatase (EC 3.1.3.74), encoded by ECO26_0481 or ECO26_4759 or ECO26_0820.
- ATP + Pyridoxal => ADP + Pyridoxal 5'-phosphate + H+ in the cytosol. pyridoxal kinase (EC 2.7.1.35), encoded by ECO26_2365 or ECO26_3471.
- O2 + Pyridoxine 5'-phosphate => Pyridoxal 5'-phosphate + Hydrogen peroxide in the cytosol. pyridoxine 5'-phosphate oxidase (EC 1.4.3.5), encoded by ECO26_2367.
- H2O + Pyridoxine 5'-phosphate => Phosphate + Pyridoxine in the cytosol. Pyridoxine 5-phosphate phosphatase (EC 3.1.3.74), encoded by ECO26_0820.
- ATP + Pyridoxine => ADP + H+ + Pyridoxine 5'-phosphate in the cytosol. pyridoxine kinase (EC 2.7.1.35), encoded by ECO26_3471.
- ATP + H+ + NADPH + 1-deoxy-D-xylulose 5-phosphate + dehydroglycine + IscS with bound sulfur => AMP + NADP+ + CO2 + IscS sulfur acceptor protein + Diphosphate + 2 H2O + 4-Methyl-5-(2-phosphoethyl)-thiazole in the cytosol. thiazole phosphate synthesis, encoded by ECO26_3577 and ECO26_5101 and ECO26_5098 and ECO26_0455 and ECO26_5100.
- 4-Methyl-5-(2-phosphoethyl)-thiazole + H+ + 2-Methyl-4-amino-5-hydroxymethylpyrimidine diphosphate => Diphosphate + Thiamin monophosphate in the cytosol. thiamine-phosphate diphosphorylase (EC 2.5.1.3), encoded by ECO26_5102.
- Thiamin monophosphate + ATP => ADP + Thiamine diphosphate in the cytosol. thiamine-phosphate kinase (EC 2.7.4.16), encoded by ECO26_0449.
- Thiamine diphosphate + H2O => Thiamin monophosphate + H+ + Phosphate in the cytosol. thiamin pyrophosphatase (EC 3.6.1, 3.6.1.-, 3.6.1.15), encoded by ECO26_1668.
- ADP + Thiamine diphosphate + H+ => adenosine thiamine triphosphate + Phosphate in the cytosol. ThDP adenylyl transferase (EC 2.7.7), no gene assigned.
- L-Cysteine + IscS sulfur acceptor protein => IscS with bound sulfur + L-Alanine in the cytosol. ISC Cysteine desulfuration, encoded by ECO26_3577.
- Pimeloyl-[acyl-carrier protein] + L-Alanine => acyl carrier protein + CO2 + 8-Amino-7-oxononanoate in the cytosol. 8-amino-7-oxononanoate synthase (EC 2.3.1.47), encoded by ECO26_0902.
- 8-Amino-7-oxononanoate + S-Adenosyl-L-methionine <=> S-Adenosyl-4-methylthio-2-oxobutanoate + 7,8-Diaminononanoate in the cytosol. adenosylmethionine-8-amino-7-oxononanoate transaminase (EC 2.6.1.62), encoded by ECO26_0900.
- 7,8-Diaminononanoate + ATP + CO2 => ADP + 3 H+ + Phosphate + Dethiobiotin in the cytosol. dethiobiotin synthase (EC 6.3.3.3), encoded by ECO26_0904.
- [2Fe-2S] iron-sulfur cluster + S-Adenosyl-L-methionine + Dethiobiotin => L-Methionine + [2Fe-1S] desulfurated iron-sulfur cluster + 5'-Deoxyadenosine + H+ + Biotin in the cytosol. Biotin synthase, encoded by ECO26_0901.
- IscU scaffold protein + [2Fe-1S] desulfurated iron-sulfur cluster + IscS with bound sulfur => 4 H+ + IscU with bound [2Fe-2S] cluster + IscS sulfur acceptor protein in the cytosol. ISC [2Fe-2S] regeneration, encoded by ECO26_3577 and ECO26_3576.
- 2 Fe2+ + FADH2 + IscU with bound [2Fe-2S] cluster + 2 IscS with bound sulfur => FAD + IscU with two bound [2Fe-2S] clusters + 6 H+ + 2 IscS sulfur acceptor protein in the cytosol. ISC [2Fe-2S] Synthesis II, encoded by ECO26_4782 and ECO26_3577 and ECO26_3576.
- FADH2 + IscU with two bound [2Fe-2S] clusters + 2 H+ => FAD + IscU with bound [4Fe-4S] cluster in the cytosol. ISC [4Fe-4S] Reduction, encoded by ECO26_3576.
- 4 H+ + IscU with bound [4Fe-4S] cluster => IscU scaffold protein + [4Fe-4S] iron-sulfur cluster in the cytosol. ISC [4Fe-4S] Transfer, encoded by ECO26_3575 and ECO26_3576.
- 2 [4Fe-4S] iron-sulfur cluster + 2 H+ + Hydrogen peroxide => 2 [3Fe-4S] damaged iron-sulfur cluster + 2 H2O + 2 Fe3+ in the cytosol. iron-sulfur cluster damage (peroxide, spontaneous), spontaneous (no gene).
- [3Fe-4S] damaged iron-sulfur cluster + Fe2+ => [4Fe-4S] iron-sulfur cluster in the cytosol. iron-sulfur cluster repair, encoded by ECO26_5379.
- 2 [4Fe-4S] iron-sulfur cluster + 2 Nitric oxide + 2 H+ => 2 [3Fe-4S] damaged iron-sulfur cluster + H2O + 2 Fe3+ + Nitrous oxide in the cytosol. iron-sulfur cluster damage (nitrous oxide, spontaneous), spontaneous (no gene).
- FADH2 + 2 Fe3+ => 2 Fe2+ + FAD + 2 H+ in the cytosol. Fe(III) reduction, encoded by ECO26_4743.
- Fe2+ + Protoporphyrin => Protoheme + 2 H+ in the cytosol. Ferrochelatase (EC 4.99.1.1), encoded by ECO26_0510.
- IscU scaffold protein + 2 Fe2+ + FADH2 + 2 IscS with bound sulfur => FAD + 6 H+ + IscU with bound [2Fe-2S] cluster + 2 IscS sulfur acceptor protein in the cytosol. ISC [2Fe-2S] Synthesis, encoded by ECO26_4782 and ECO26_3577 and ECO26_3576.
- 4 H+ + IscU with bound [2Fe-2S] cluster => IscU scaffold protein + [2Fe-2S] iron-sulfur cluster in the cytosol. ISC [2Fe-2S] Transfer, encoded by ECO26_3575 and ECO26_3576.
- 2 Fe2+ + 2 SufSE with bound sulfur + H2O + FADH2 + ATP + SufBCD scaffold complex => FAD + SufBCD with bound [2Fe-2S] cluster + Phosphate + ADP + 7 H+ + 2 SufSE sulfur acceptor complex in the cytosol. SUF [2Fe-2S] Synthesis, encoded by ECO26_4782 and ECO26_2411 and ECO26_2410 and ECO26_2409 and ECO26_2407 and ECO26_2408.
- 2 Fe2+ + 2 SufSE with bound sulfur + H2O + ATP + SufBCD with bound [2Fe-2S] cluster + FADH2 => 2 SufSE sulfur acceptor complex + FAD + ADP + 7 H+ + SufBCD with two bound [2Fe-2S] clusters + Phosphate in the cytosol. SUF [2Fe-2S] Synthesis II, encoded by ECO26_4782 and ECO26_2411 and ECO26_2410 and ECO26_2409 and ECO26_2407 and ECO26_2408.
- FADH2 + 2 H+ + SufBCD with two bound [2Fe-2S] clusters => SufBCD with bound [4Fe-4S] cluster + FAD in the cytosol. SUF [4Fe-4S] Reduction, encoded by ECO26_2411 and ECO26_2410 and ECO26_2409.
- SufBCD with bound [4Fe-4S] cluster + 4 H+ => [4Fe-4S] iron-sulfur cluster + SufBCD scaffold complex in the cytosol. SUF [4Fe-4S] Transfer, encoded by ECO26_2412 and ECO26_2411 and ECO26_2410 and ECO26_2409.
- octanoate (protein bound) + NAD+ + [4Fe-4S] iron-sulfur cluster + H+ + 2 S-Adenosyl-L-methionine => 2 L-Methionine + 2 5'-Deoxyadenosine + 2 Fe2+ + NADH + lipoate (protein bound) + [2Fe-2S] iron-sulfur cluster in the cytosol. Lipoate synthase, encoded by ECO26_0702.
- 5'-Deoxyadenosine + H2O => 5'-deoxyribose + Adenine in the cytosol. 5'-deoxyadenosine nuclosidase, encoded by ECO26_0162.
- sirohydrochlorin + Fe2+ => Siroheme + 3 H+ in the cytosol. sirohydrochlorin ferrochelatase (EC 4.99.1.4), encoded by ECO26_4457.
- [2Fe-1S] desulfurated iron-sulfur cluster + SufSE with bound sulfur + ATP + H2O + SufBCD scaffold complex => ADP + SufSE sulfur acceptor complex + SufBCD with bound [2Fe-2S] cluster + 5 H+ + Phosphate in the cytosol. SUF [2Fe-2S] regeneration, encoded by ECO26_2411 and ECO26_2410 and ECO26_2409 and ECO26_2407 and ECO26_2408.
- SufBCD with bound [2Fe-2S] cluster + 4 H+ => [2Fe-2S] iron-sulfur cluster + SufBCD scaffold complex in the cytosol. SUF [2Fe-2S] Transfer, encoded by ECO26_2412 and ECO26_2411 and ECO26_2410 and ECO26_2409.
- L-Cysteine + SufSE sulfur acceptor complex => SufSE with bound sulfur + L-Alanine in the cytosol. SUF Cysteine desulfuration, encoded by ECO26_2407 and ECO26_2408.
- MoaD Protein with bound AMP + NADH + IscS with bound sulfur => NAD+ + AMP + MoaD Protein with thiocarboxylate + IscS sulfur acceptor protein in the cytosol. MoaD sulfuration (nadh, assumed), encoded by ECO26_3577 and ECO26_0910.
- cyclic pyranopterin monophosphate + 2 MoaD Protein with thiocarboxylate + Cu2+ => 5 H+ + molybdopterin + 2 MoaD Protein with carboxylate in the cytosol. molybdopterin synthase, encoded by ECO26_0910 and ECO26_0911.
- H+ + ATP + MoaD Protein with carboxylate => MoaD Protein with bound AMP + Diphosphate in the cytosol. molybdopterin synthase sulfurylase, encoded by ECO26_0953.
- ATP + molybdopterin + H+ => adenylated molybdopterin + Diphosphate in the cytosol. molybdopterin adenylyltransferase (EC 2.7.7.75), encoded by ECO26_0009.
- adenylated molybdopterin + molybdenum cofactor => bis-molybdenum cofactor + AMP + Cu2+ in the cytosol. bis-molybdenum cofactor synthase, encoded by ECO26_0954.
- bis-molybdenum cofactor + GTP + H+ => Diphosphate + bis-molybdopterin mono-guanine dinucleotide in the cytosol. bis-molybdopterin guanine dinucleotide synthase (single GDP), encoded by ECO26_4735 or (ECO26_4735 and ECO26_4736).
- GTP + H+ + bis-molybdopterin mono-guanine dinucleotide => Diphosphate + bis-molybdopterin guanine dinucleotide in the cytosol. bis-molybdopterin guanine dinucleotide synthase, encoded by ECO26_4735 or (ECO26_4735 and ECO26_4736).
- adenylated molybdopterin + tungsten binding cofactor => tungsten bispterin cofactor + AMP + Cu2+ in the cytosol. tungsten bispterin cofactor synthase, encoded by ECO26_0954.
- tungsten bispterin cofactor + GTP + H+ => tungsten bispterin cofactor mono-guanine dinucleotide + Diphosphate in the cytosol. tungsten bispterin guanine dinucleotide synthase (single GDP), encoded by ECO26_4735 or (ECO26_4735 and ECO26_4736).
- tungsten bispterin cofactor mono-guanine dinucleotide + H+ + GTP => Diphosphate + tungsten bispterin cofactor guanine dinucleotide in the cytosol. tungsten bispterin guanine dinucleotide synthase, encoded by ECO26_4735 or (ECO26_4735 and ECO26_4736).
- adenylated molybdopterin + 2 H+ + Molybdate => AMP + H2O + molybdenum cofactor + Cu2+ in the cytosol. molybdenum cofactor synthase, encoded by ECO26_0954.
- CTP + molybdenum cofactor + H+ => molybdopterin cytosine dinucleotide + Diphosphate in the cytosol. molybdopterin cytidine dinucleotide synthase, encoded by ECO26_3966.
- GTP + molybdenum cofactor + H+ => Diphosphate + molybdopterin guanine dinucleotide in the cytosol. molybdopterin guanine dinucleotide synthase, encoded by ECO26_4735 or (ECO26_4735 and ECO26_4736).
- adenylated molybdopterin + tungstate + 2 H+ => tungsten binding cofactor + AMP + H2O + Cu2+ in the cytosol. tungsten pterin cofactor synthase, encoded by ECO26_0954.
- 1-deoxy-D-xylulose 5-phosphate + L-Tyrosine + L-Cysteine + ATP => Diphosphate + H+ + AMP + H2O + 4-Hydroxy-benzyl-alcohol + 4-Methyl-5-(2-phosphoethyl)-thiazole + L-Alanine + CO2 in the cytosol. thiazole phosphate synthesis, encoded by ECO26_3577 and ECO26_5101 and (ECO26_5098 and ECO26_5099) and ECO26_0455 and ECO26_5100.
- L-Cysteine + L-Glutamate + ATP => ADP + Phosphate + gamma-L-Glutamyl-L-cysteine + H+ in the cytosol. gamma-glutamylcysteine synthetase (EC 6.3.2.2), encoded by ECO26_3756.
- ATP + Glycine + gamma-L-Glutamyl-L-cysteine => ADP + H+ + Phosphate + Reduced glutathione in the cytosol. glutathione synthetase (EC 6.3.2.3), encoded by ECO26_4046.
- Formaldehyde + Reduced glutathione <=> hydroxymethylglutathione in the cytosol. formaldehyde glutathione ligase (spontaneous) (EC 4.4.1.22), spontaneous (no gene).
- hydroxymethylglutathione + NAD+ <=> S-Formylglutathione + NADH + H+ in the cytosol. formaldehyde dehydrogenase (EC 1.1.1, 1.1.1.284), encoded by ECO26_0392.
- S-Formylglutathione + H2O => Formate + H+ + Reduced glutathione in the cytosol. S-Formylglutathione hydralase (EC 3.1.2.12), encoded by ECO26_3066 or ECO26_0391.
- H+ + NADPH + Oxidized glutathione <=> NADP+ + 2 Reduced glutathione in the cytosol. glutathione oxidoreductase (EC 1.8.1.7), encoded by ECO26_4587.
- L-Glutamate + ATP + tRNA (Glu) => L-Glutamyl-tRNA(Glu) + Diphosphate + AMP in the cytosol. Glutamyl-tRNA synthetase (EC 6.1.1, 6.1.1.17, 6.1.1.24), encoded by ECO26_3456.
- L-Glutamyl-tRNA(Glu) + H+ + NADPH => tRNA (Glu) + NADP+ + L-Glutamate 1-semialdehyde in the cytosol. glutamyl-tRNA reductase (EC 1.2.1.70), encoded by ECO26_1723.
- L-Glutamate 1-semialdehyde <=> 5-Amino-4-oxopentanoate in the cytosol. glutamate-1-semialdehyde aminotransferase (EC 5.4.3.8), encoded by ECO26_0157.
- 2 5-Amino-4-oxopentanoate => H+ + Porphobilinogen + 2 H2O in the cytosol. porphobilinogen synthase (EC 4.2.1.24), encoded by ECO26_0402.
- 4 Porphobilinogen + H2O => Hydroxymethylbilane + 4 Ammonium in the cytosol. hydroxymethylbilane synthase (EC 2.5.1.61, 4.3.1.8), encoded by ECO26_4784.
- Hydroxymethylbilane => H2O + Uroporphyrinogen III in the cytosol. uroporphyrinogen-III synthase (EC 4.2.1.75), encoded by ECO26_4785.
- Uroporphyrinogen III + 2 S-Adenosyl-L-methionine => dihydrosirohydrochlorin + 2 S-Adenosyl-L-homocysteine + H+ in the cytosol. uroporphyrinogen methyltransferase (EC 2.1.1.107), encoded by ECO26_4786 or ECO26_4457.
- dihydrosirohydrochlorin + NAD+ => sirohydrochlorin + NADH + H+ in the cytosol. sirohydrochlorin dehydrogenase (NAD) (EC 1.3.1.76), encoded by ECO26_4457.
- dihydrosirohydrochlorin + Co2+ => 2 H+ + Cobalt-precorrin-2 in the cytosol. Sirohydrochlorin cobaltochelatase (EC 4.99.1.3), encoded by ECO26_4457.
- 4 H+ + Uroporphyrinogen III => Coproporphyrinogen III + 4 CO2 in the cytosol. uroporphyrinogen decarboxylase (uroporphyrinogen III) (EC 4.1.1.37), encoded by ECO26_5106.